Inorganic Ion Transport and Metabolism in an organism or community that the file does not name
Subsystem of SRR9275562.asm1 (Gibbons-Lab/2021_microbiome_course_data), a genome-scale metabolic model of an organism or community that the file does not name. It holds 44 reactions and 36 genes.
The model file names no subsystems; reactions are grouped by the subsystem or pathway that their identifiers have in BiGG, VMH, KEGG or MetaCyc, so a group may be only a fragment of its pathway.

reaction | equation | compartment | EC | gene rule | PMID
CU2abcpp: Copper (Cu+2) ABC transporter (periplasm) | ATP [cytosol] + Copper [cytosol] + H2O [cytosol] → ADP [cytosol] + Copper [periplasm] + H+ [cytosol] + Phosphate [cytosol] | several | 3.6.3.4 | k141_13_10 or k141_42_100 | -
FE2abcpp: Iron (II) transport via ABC system (periplasm) | ATP [cytosol] + Fe2+ [periplasm] + H2O [cytosol] → ADP [cytosol] + Fe2+ [cytosol] + H+ [cytosol] + Phosphate [cytosol] | several | - | k141_67_164 or k141_67_87 | -
FE2t2pp: Iron (II) transport in via proton symport (periplasm) | Fe2+ [periplasm] + H+ [periplasm] → Fe2+ [cytosol] + H+ [cytosol] | several | - | k141_38_4 | -
FE3DCITabcpp: Iron transport from ferric-dicitrate via ABC system (periplasm) | ATP [cytosol] + Fe(III)dicitrate [periplasm] + H2O [cytosol] → ADP [cytosol] + 2 Citrate [cytosol] + Iron (Fe3+) [cytosol] + H+ [cytosol] + Phosphate [cytosol] | several | - | k141_18_74 or k141_21_13 or k141_60_5 | -
FE3abcpp: Iron (III) transport via ABC system (periplasm to cytoplasm) | ATP [cytosol] + Iron (Fe3+) [periplasm] + H2O [cytosol] → ADP [cytosol] + Iron (Fe3+) [cytosol] + H+ [cytosol] + Phosphate [cytosol] | several | 3.6.3.30 | k141_52_57 | -
FEENTERabcpp: Fe-enterobactin transport via ABC system (periplasm) | ATP [cytosol] + Fe-enterobactin [periplasm] + H2O [cytosol] → ADP [cytosol] + Fe-enterobactin [cytosol] + H+ [cytosol] + Phosphate [cytosol] | several | 3.6.3.34 | - | -
FEENTERR1: Fe-enterobactin reduction (Fe(III)-unloading) | FADH2 + 2 Fe-enterobactin → 2 Enterochelin + FAD + 2 Fe2+ + 2 H+ | cytosol | - | - | -
FEENTERtex: Enterochelin transport (secretion periplasm) | Enterochelin [periplasm] + H+ [periplasm] → Enterochelin [extracellular space] + H+ [cytosol] | several | - | - | -
H2SO: Hydrogen sulfide oxidation | Hydrogen sulfide + 2 O2 → 2 H+ + Sulfate | cytosol | - | none (spontaneous) | -
HG2abcpp: Mercury (Hg+2) ABC transporter (periplasm) | ATP [cytosol] + H2O [cytosol] + Mercury charged 2 [cytosol] → ADP [cytosol] + H+ [cytosol] + Mercury charged 2 [periplasm] + Phosphate [cytosol] | several | - | k141_13_10 | -
Kt2pp: Potassium transport in via proton symport (periplasm) | H+ [periplasm] + Potassium [periplasm] → H+ [cytosol] + Potassium [cytosol] | several | - | k141_55_30 | -
MG2uabcpp: Magnesium (Mg+2) ABC transporter (ubtake, periplasm) | ATP [cytosol] + H2O [cytosol] + Magnesium [periplasm] → ADP [cytosol] + H+ [cytosol] + Magnesium [cytosol] + Phosphate [cytosol] | several | 3.6.3.2 | k141_14_1 or k141_28_49 | -
NAt3_2pp: Sodium proton antiporter (H:NA is 2) (periplasm) | 2 H+ [periplasm] + Sodium [cytosol] → 2 H+ [cytosol] + Sodium [periplasm] | several | - | k141_67_147 | -
NH4tpp: Ammonia reversible transport (periplasm) | Ammonium [periplasm] ⇌ Ammonium [cytosol] | several | - | k141_42_126 (can also be spontaneous) | -
O2tpp: O2 transport via diffusion (periplasm) | O2 [periplasm] ⇌ O2 [cytosol] | several | - | none (spontaneous) | -
PIt2rpp: Phosphate reversible transport via symport (periplasm) | H+ [periplasm] + Phosphate [periplasm] → H+ [cytosol] + Phosphate [cytosol] | several | - | k141_54_12 | -
PIuabcpp: Phosphate transport via ABC system (uptake, periplasm) | ATP [cytosol] + H2O [cytosol] + Phosphate [periplasm] → ADP [cytosol] + H+ [cytosol] + 2 Phosphate [cytosol] | several | 3.6.3.27 | (k141_52_29 and k141_52_31) or (k141_52_29 and k141_52_30 and k141_52_31) or (k141_52_29 and k141_52_30 and k141_52_31 and k141_52_32) | -
SALCHS4FEabcpp: Salmochelin S4 Fe III transport via ABC system periplasm | ATP [cytosol] + H2O [cytosol] + Salmochelin-S4-Fe-III [periplasm] → ADP [cytosol] + H+ [cytosol] + Phosphate [cytosol] + Salmochelin-S4-Fe-III [cytosol] | several | - | - | -
SALCHS4FER1: Salmochelin S4 Fe III reduction Fe III unloading | FADH2 + 2 Salmochelin-S4-Fe-III → FAD + 2 Fe2+ + 4 H+ + 2 Salmochelin-S4 | cytosol | - | - | -
SALCHS4tex: Salmochelin S4 transport secretion periplasm | H+ [periplasm] + Salmochelin-S4 [periplasm] → H+ [cytosol] + Salmochelin-S4 [extracellular space] | several | - | - | -
SELTt: Selenite transport via diffusion, cytosol | Selenite [extracellular space] ⇌ Selenite [cytosol] | several | - | - | -
SELabcpp: Selenatenate transport via ABC system (periplasm) | ATP [cytosol] + H2O [cytosol] + Selenate [periplasm] → ADP [cytosol] + H+ [cytosol] + Phosphate [cytosol] + Selenate [cytosol] | several | - | k141_52_57 or k141_65_50 or k141_67_87 or (k141_18_124 and k141_52_57) | -
SELt | Selenate [extracellular space] ⇌ Selenate [cytosol] | several | - | - | -
SELtpp: Selenate transport via proton symport (periplasm) | 2 H+ [periplasm] + Selenate [periplasm] → 2 H+ [cytosol] + Selenate [cytosol] | several | - | k141_65_50 | -
SLNTabcpp: Selenite ABC transporter (periplasm) | ATP [cytosol] + H2O [cytosol] + Selenite [periplasm] → ADP [cytosol] + H+ [cytosol] + Phosphate [cytosol] + Selenite [cytosol] | several | - | k141_65_50 | -
SLNTtpp: Selenite transport via proton symport (periplasm) | H+ [periplasm] + Selenite [periplasm] → H+ [cytosol] + Selenite [cytosol] | several | - | k141_65_50 | -
SULabcpp: Sulfate transport via ABC system (periplasm) | ATP [cytosol] + H2O [cytosol] + Sulfate [periplasm] → ADP [cytosol] + H+ [cytosol] + Phosphate [cytosol] + Sulfate [cytosol] | several | 3.6.3.25 | k141_42_115 or k141_52_57 or k141_65_50 or (k141_18_124 and k141_52_57) | -
TSULabcpp: Thiosulfate transport via ABC system (periplasm) | ATP [cytosol] + H2O [cytosol] + Thiosulfate [periplasm] → ADP [cytosol] + H+ [cytosol] + Phosphate [cytosol] + Thiosulfate [cytosol] | several | 3.6.3.25 | k141_52_57 or k141_65_50 or (k141_18_124 and k141_52_57) | -
CD2abcpp: Cadmium (Cd+2) ABC transporter (periplasm) | ATP [cytosol] + Cadmium [cytosol] + H2O [cytosol] → ADP [cytosol] + Cadmium [periplasm] + H+ [cytosol] + Phosphate [cytosol] | several | 3.6.3.3, 3.6.3.46 | k141_13_10 or k141_42_100 | -
CD2tpp: Cadmium (+2) transport in via permease (no H+) | Cadmium [periplasm] → Cadmium [cytosol] | several | - | - | -
CD2t3pp: Cadmium (Cd+2) transport out via proton antiport (periplasm) | Cadmium [cytosol] + H+ [periplasm] → Cadmium [periplasm] + H+ [cytosol] | several | - | k141_66_41 | -
CLt3_2pp: Chloride transport out via proton antiport (2:1) (periplasm) | 2 Chloride [cytosol] + H+ [periplasm] → 2 Chloride [periplasm] + H+ [cytosol] | several | - | k141_13_16 or k141_67_142 | -
CLtipp: Chloride ion transport in via diffusion (periplasm) | Chloride [periplasm] → Chloride [cytosol] | several | - | k141_13_16 | -
COBALT2abcpp: Cobalt (Co+2) ABC transporter (periplasm) | ATP [cytosol] + Co2+ [cytosol] + H2O [cytosol] → ADP [cytosol] + Co2+ [periplasm] + H+ [cytosol] + Phosphate [cytosol] | several | - | k141_13_10 or (k141_33_87 and k141_52_15) | -
Cobalt2abcppI: Cobalt II transport via ABC system periplasm I | ATP [cytosol] + Co2+ [periplasm] + H2O [cytosol] → ADP [cytosol] + Co2+ [cytosol] + H+ [cytosol] + Phosphate [cytosol] | several | - | k141_33_87 or k141_67_12 or (k141_33_87 and k141_52_15) | -
COBALT2t3pp: Cobalt (Co+2) transport out via proton antiport (periplasm) | Co2+ [cytosol] + H+ [periplasm] → Co2+ [periplasm] + H+ [cytosol] | several | - | k141_66_41 | -
MN2t3pp: Manganese (Mn+2) transport out via proton antiport (periplasm) | H+ [periplasm] + Manganese [cytosol] → H+ [cytosol] + Manganese [periplasm] | several | - | k141_66_41 | -
MNabc_1: Manganese Mn2 transport via ABC system periplasm | ATP [cytosol] + H2O [cytosol] + Manganese [periplasm] → ADP [cytosol] + H+ [cytosol] + Manganese [cytosol] + Phosphate [cytosol] | several | 3.6.3.35 | k141_67_45 or k141_67_87 or (k141_67_86 and k141_67_87) | -
NI2abcpp: Nickle (Ni+2) ABC transporter (periplasm) | ATP [cytosol] + H2O [cytosol] + Nickel [cytosol] → ADP [cytosol] + H+ [cytosol] + Nickel [periplasm] + Phosphate [cytosol] | several | 3.6.3.24 | k141_13_10 or k141_65_75 | -
NI2uabcpp: Nickel transport via ABC system (uptake, periplasm) | ATP [cytosol] + H2O [cytosol] + Nickel [periplasm] → ADP [cytosol] + H+ [cytosol] + Nickel [cytosol] + Phosphate [cytosol] | several | 3.6.3.24 | k141_28_40 or k141_28_49 or k141_33_87 or (k141_28_41 and k141_28_42) or (k141_33_87 and k141_52_15) or (k141_28_41 and k141_28_42 and k141_54_32) or (k141_28_41 and k141_28_42 and k141_65_75) or (k141_28_42 and k141_54_32 and k141_65_77) | -
NI2t3pp: Nickle (Ni+2) transport out via proton antiport (periplasm) | H+ [periplasm] + Nickel [cytosol] → H+ [cytosol] + Nickel [periplasm] | several | - | k141_66_41 | -
ZN2abcpp: Zinc (Zn+2) ABC transporter, efflux (periplasm) | ATP [cytosol] + H2O [cytosol] + Zinc [cytosol] → ADP [cytosol] + H+ [cytosol] + Phosphate [cytosol] + Zinc [periplasm] | several | 3.6.3.5 | k141_13_10 or k141_42_100 | -
ZNabcpp: Zinc (Zn+2) transport via ABC system (periplasm) | ATP [cytosol] + H2O [cytosol] + Zinc [periplasm] → ADP [cytosol] + H+ [cytosol] + Phosphate [cytosol] + Zinc [cytosol] | several | 3.6.3.5 | k141_18_74 or k141_21_13 or k141_52_15 or k141_67_87 or (k141_67_86 and k141_67_87) | -
ZN2t3pp: Zinc (Zn+2) transport out via proton antiport (periplasm) | H+ [periplasm] + Zinc [cytosol] → H+ [cytosol] + Zinc [periplasm] | several | - | k141_66_41 | -